A KEGG organism pathway
Organism: Callithrix jacchus (white-tufted-ear marmoset) (Eukaryotes > Animals > Mammals > Primates)
Genes are placed on KEGG's reference pathway by orthology. The organism may not use every step.

Reaction sequence 1
(1) Glycerone phosphate <=> D-Glyceraldehyde 3-phosphate. D-Glyceraldehyde 3-phosphate <=> Glycerone phosphate (R01015, EC 5.3.1.1). Catalysed by triosephosphate isomerase (TIM): TPI1 (100408059).
(2) D-Glyceraldehyde 3-phosphate <=> 3-Phospho-D-glyceroyl phosphate. D-Glyceraldehyde 3-phosphate + Orthophosphate + NAD+ <=> 3-Phospho-D-glyceroyl phosphate + NADH + H+ (R01061, EC 1.2.1.12). Catalysed by glyceraldehyde 3-phosphate dehydrogenase (phosphorylating): 100388362, 100395119, 100395456, 100396994, 100404323, 100404960, GAPDH (100412621), 100414170, 108588250.
(3) 3-Phospho-D-glyceroyl phosphate <=> 3-Phospho-D-glycerate. ATP + 3-Phospho-D-glycerate <=> ADP + 3-Phospho-D-glyceroyl phosphate (R01512, EC 2.7.2.3). Catalysed by phosphoglycerate kinase: PGK1 (100392550), PGK2 (100394703), 100403775.
(4) 3-Phospho-D-glycerate <=> 2-Phospho-D-glycerate. 2-Phospho-D-glycerate <=> 3-Phospho-D-glycerate (R01518, EC 5.4.2.11). Catalysed by 2,3-bisphosphoglycerate-dependent phosphoglycerate mutase: PGAM1 (100400929), PGAM2 (100407214), 100413092.
(5) 2-Phospho-D-glycerate <=> Phosphoenolpyruvate. 2-Phospho-D-glycerate <=> Phosphoenolpyruvate + H2O (R00658, EC 4.2.1.11). Catalysed by enolase 1/2/3: ENO3 (100391942), 100398660, 100400153, ENO2 (100409160), ENO1 (100415373), 118145733; enolase 4: ENO4 (100393572).
(6) Phosphoenolpyruvate => Pyruvate. ATP + Pyruvate <=> ADP + Phosphoenolpyruvate (R00200, EC 2.7.1.40). Catalysed by pyruvate kinase: LOC100389879 (100389879), PKM (100412392); pyruvate kinase isozymes R/L: PKLR (100391903).

Reaction sequence 2
(1) Ammonia => Carbamoyl phosphate. 2 ATP + Ammonia + CO2 + H2O <=> 2 ADP + Orthophosphate + Carbamoyl phosphate (R00149, EC 6.3.4.16). Catalysed by carbamoyl-phosphate synthase (ammonia): CPS1 (100402602).
(2) Carbamoyl phosphate + L-Ornithine => L-Citrulline. Carbamoyl phosphate + L-Ornithine <=> Orthophosphate + L-Citrulline (R01398, EC 2.1.3.3). Catalysed by ornithine carbamoyltransferase: OTC (100389166).
(3) L-Citrulline + L-Aspartate => N-(L-Arginino)succinate. ATP + L-Citrulline + L-Aspartate <=> AMP + Diphosphate + N-(L-Arginino)succinate (R01954, EC 6.3.4.5). Catalysed by argininosuccinate synthase: ASS1 (100396479).
(4) N-(L-Arginino)succinate => L-Arginine + Fumarate. N-(L-Arginino)succinate <=> Fumarate + L-Arginine (R01086, EC 4.3.2.1). Catalysed by argininosuccinate lyase: ASL (100388272).
(5) L-Arginine => L-Ornithine + Urea. L-Arginine + H2O <=> L-Ornithine + Urea (R00551, EC 3.5.3.1). Catalysed by arginase: ARG2 (100402384), ARG1 (100410796), 100415473.

Reaction sequence 3
(1) D-Fructose 6-phosphate + D-Glyceraldehyde 3-phosphate <=> D-Erythrose 4-phosphate + D-Xylulose 5-phosphate (R01067, EC 2.2.1.1). Catalysed by transketolase: TKT (100396350), TKTL2 (100414355), TKTL1 (100414988).
(2) D-Erythrose 4-phosphate + D-Fructose 6-phosphate <=> Sedoheptulose 7-phosphate + D-Glyceraldehyde 3-phosphate. Sedoheptulose 7-phosphate + D-Glyceraldehyde 3-phosphate <=> D-Erythrose 4-phosphate + D-Fructose 6-phosphate (R08575, EC 2.2.1.2). Catalysed by transaldolase: TALDO1 (100404318).
(3) Sedoheptulose 7-phosphate + D-Glyceraldehyde 3-phosphate <=> D-Ribose 5-phosphate + D-Xylulose 5-phosphate (R01641, EC 2.2.1.1). Catalysed by transketolase: TKT, TKTL2, TKTL1.
(4) D-Xylulose 5-phosphate <=> D-Ribulose 5-phosphate. D-Ribulose 5-phosphate <=> D-Xylulose 5-phosphate (R01529, EC 5.1.3.1). Catalysed by ribulose-phosphate 3-epimerase: RPE (100400654).
(5) D-Ribulose 5-phosphate <=> D-Ribose 5-phosphate. D-Ribose 5-phosphate <=> D-Ribulose 5-phosphate (R01056, EC 5.3.1.6). Catalysed by ribose 5-phosphate isomerase A: RPIA (100393831).

Reaction sequence 4
(1) Oxaloacetate + Acetyl-CoA => Citrate. Citrate + CoA <=> Acetyl-CoA + H2O + Oxaloacetate (R00351, EC 2.3.3.1). Catalysed by citrate synthase: CS (100413462).
(2) Citrate => Isocitrate. Citrate <=> cis-Aconitate + H2O (R01325, EC 4.2.1.3). Catalysed by aconitate hydratase: 100412501, ACO1 (100415290). Then: Isocitrate <=> cis-Aconitate + H2O (R01900, EC 4.2.1.3). Catalysed by aconitate hydratase: 100412501, ACO1. Alternatively: Citrate <=> Isocitrate (R01324, EC 4.2.1.3). Catalysed by aconitate hydratase: 100412501, ACO1.
(3) Isocitrate => 2-Oxoglutarate. Isocitrate + NADP+ <=> Oxalosuccinate + NADPH + H+ (R01899, EC 1.1.1.42). Catalysed by isocitrate dehydrogenase: IDH2 (100391590), IDH1 (100414768). Then: Oxalosuccinate <=> 2-Oxoglutarate + CO2 (R00268, EC 1.1.1.42). Catalysed by isocitrate dehydrogenase: IDH2, IDH1. Alternatively: Isocitrate + NADP+ <=> 2-Oxoglutarate + CO2 + NADPH + H+ (R00267, EC 1.1.1.42). Catalysed by isocitrate dehydrogenase: IDH2, IDH1. Alternatively: Isocitrate + NAD+ <=> 2-Oxoglutarate + CO2 + NADH + H+ (R00709, EC 1.1.1.41). Catalysed by isocitrate dehydrogenase (NAD+): IDH3B (100403538), IDH3G (100405727), IDH3A (100413152).

Reaction sequence 5
(1) 3-Phospho-D-glycerate <=> 3-Phosphonooxypyruvate. 3-Phospho-D-glycerate + NAD+ <=> 3-Phosphonooxypyruvate + NADH + H+ (R01513, EC 1.1.1.95). Catalysed by D-3-phosphoglycerate dehydrogenase / 2-oxoglutarate reductase: PHGDH (100388777), 100412268, 118153689.
(2) 3-Phosphonooxypyruvate <=> O-Phospho-L-serine. O-Phospho-L-serine + 2-Oxoglutarate <=> 3-Phosphonooxypyruvate + L-Glutamate (R04173, EC 2.6.1.52). Catalysed by phosphoserine aminotransferase: PSAT1 (100402648).
(3) O-Phospho-L-serine => L-Serine. O-Phospho-L-serine + H2O <=> L-Serine + Orthophosphate (R00582, EC 3.1.3.3). Catalysed by phosphoserine phosphatase: PSPH (100386257).

Reaction sequence 6
(1) L-Glutamate => L-Glutamyl 5-phosphate. ATP + L-Glutamate <=> ADP + L-Glutamyl 5-phosphate (R00239, EC 2.7.2.11). Catalysed by delta-1-pyrroline-5-carboxylate synthetase: ALDH18A1 (100394646).
(2) L-Glutamyl 5-phosphate => L-Glutamate 5-semialdehyde. L-Glutamate 5-semialdehyde + Orthophosphate + NADP+ <=> L-Glutamyl 5-phosphate + NADPH + H+ (R03313, EC 1.2.1.41). Catalysed by delta-1-pyrroline-5-carboxylate synthetase: ALDH18A1.
(3) L-Glutamate 5-semialdehyde => (S)-1-Pyrroline-5-carboxylate. L-Glutamate 5-semialdehyde <=> (S)-1-Pyrroline-5-carboxylate + H2O (R03314). Non-enzymatic.
(4) (S)-1-Pyrroline-5-carboxylate => L-Proline. L-Proline + NADP+ <=> (S)-1-Pyrroline-5-carboxylate + NADPH + H+ (R01251, EC 1.5.1.2). Catalysed by pyrroline-5-carboxylate reductase: PYCR1 (100393162), PYCR2 (100408605), PYCR3 (100411009).

Reaction sequence 7
(1) L-Serine + L-Homocysteine => L-Cystathionine. L-Serine + L-Homocysteine <=> L-Cystathionine + H2O (R01290, EC 4.2.1.22). Catalysed by cystathionine beta-synthase: CBS (100414619).
(2) L-Cystathionine => L-Cysteine. L-Cystathionine + H2O <=> L-Cysteine + Ammonia + 2-Oxobutanoate (R01001, EC 4.4.1.1). Catalysed by cystathionine gamma-lyase: CTH (100401519).

Further reactions
- 3-Methyl-2-oxobutanoic acid <=> L-Valine. L-Valine + 2-Oxoglutarate <=> 3-Methyl-2-oxobutanoic acid + L-Glutamate (R01214, EC 2.6.1.42). Catalysed by branched-chain amino acid aminotransferase: BCAT2 (100390246), BCAT1 (118144182).
- (S)-3-Methyl-2-oxopentanoic acid <=> L-Isoleucine. L-Isoleucine + 2-Oxoglutarate <=> (S)-3-Methyl-2-oxopentanoic acid + L-Glutamate (R02199, EC 2.6.1.42). Catalysed by branched-chain amino acid aminotransferase: BCAT2, BCAT1.
- L-Homocysteine => L-Methionine. 5-Methyltetrahydrofolate + L-Homocysteine <=> Tetrahydrofolate + L-Methionine (R00946, EC 2.1.1.13). Catalysed by 5-methyltetrahydrofolate--homocysteine methyltransferase: MTR (100407279).
- L-Glutamate => N-Acetyl-L-glutamate. Acetyl-CoA + L-Glutamate <=> CoA + N-Acetyl-L-glutamate (R00259, EC 2.3.1.1). Catalysed by N-acetylglutamate synthase: NAGS (100399057).
- L-Threonine => 2-Oxobutanoate. L-Threonine <=> 2-Oxobutanoate + Ammonia (R00996, EC 4.3.1.19). Catalysed by L-serine/L-threonine ammonia-lyase: SDS (100394521), SDSL (100414307).
- L-Methionine => S-Adenosyl-L-methionine. Orthophosphate + Diphosphate + S-Adenosyl-L-methionine <=> ATP + L-Methionine + H2O (R00177, EC 2.5.1.6). Catalysed by S-adenosylmethionine synthetase: 100385787, MAT1A (100393214), MAT2B (100407143), MAT2A (100412649).
- N-Acetylornithine => L-Ornithine. N-Acetylornithine + H2O <=> Acetate + L-Ornithine (R00669, EC 3.5.1.14). Catalysed by aminoacylase: ACY1 (100386117).
- D-Fructose 6-phosphate <=> D-Fructose 1,6-bisphosphate. ATP + D-Fructose 6-phosphate <=> ADP + D-Fructose 1,6-bisphosphate (R00756, EC 2.7.1.11). Catalysed by 6-phosphofructokinase 1: PFKL (100393627), PFKP (100403074), PFKM (100403092).
- D-Fructose 1,6-bisphosphate <=> D-Glyceraldehyde 3-phosphate. D-Fructose 1,6-bisphosphate <=> Glycerone phosphate + D-Glyceraldehyde 3-phosphate (R01068, EC 4.1.2.13). Catalysed by fructose-bisphosphate aldolase, class I: ALDOB (100390438), ALDOC (100408520), 100895436, ALDOA (103796602).
- Phenylpyruvate => L-Phenylalanine. L-Phenylalanine + 2-Oxoglutarate <=> Phenylpyruvate + L-Glutamate (R00694, EC 2.6.1.1). Catalysed by aspartate aminotransferase, cytoplasmic: GOT1L1 (100386102), GOT1 (100409421); aspartate aminotransferase, mitochondrial: GOT2 (100387939).
- 3-(4-Hydroxyphenyl)pyruvate => L-Tyrosine. L-Tyrosine + 2-Oxoglutarate <=> 3-(4-Hydroxyphenyl)pyruvate + L-Glutamate (R00734, EC 2.6.1.1). Catalysed by aspartate aminotransferase, cytoplasmic: GOT1L1, GOT1; aspartate aminotransferase, mitochondrial: GOT2.
- D-Ribose 5-phosphate => 5-Phospho-alpha-D-ribose 1-diphosphate. ATP + D-Ribose 5-phosphate <=> AMP + 5-Phospho-alpha-D-ribose 1-diphosphate (R01049, EC 2.7.6.1). Catalysed by ribose-phosphate pyrophosphokinase: PRPS2 (100397749), PRPS1 (100406823), PRPS1L1 (100408058).
- Pyruvate => Oxaloacetate. ATP + Pyruvate + HCO3- <=> ADP + Orthophosphate + Oxaloacetate (R00344, EC 6.4.1.1). Catalysed by pyruvate carboxylase: PC (100401792).
- L-Aspartate <=> Oxaloacetate. L-Aspartate + 2-Oxoglutarate <=> Oxaloacetate + L-Glutamate (R00355, EC 2.6.1.1). Catalysed by aspartate aminotransferase, cytoplasmic: GOT1L1, GOT1; aspartate aminotransferase, mitochondrial: GOT2.
- L-Aspartate => L-Asparagine. ATP + L-Aspartate + L-Glutamine + H2O <=> AMP + Diphosphate + L-Asparagine + L-Glutamate (R00578, EC 6.3.5.4). Catalysed by asparagine synthase (glutamine-hydrolysing): ASNS (100406848).
- L-Glutamate => L-Glutamine. ATP + L-Glutamate + Ammonia <=> ADP + Orthophosphate + L-Glutamine (R00253, EC 6.3.1.2). Catalysed by glutamine synthetase: GLUL (100405813).
- Glycine <=> L-Serine. 5,10-Methylenetetrahydrofolate + Glycine + H2O <=> Tetrahydrofolate + L-Serine (R00945, EC 2.1.2.1). Catalysed by glycine hydroxymethyltransferase: SHMT1 (100394364), SHMT2 (100398260).
- L-Serine => Pyruvate. L-Serine <=> Pyruvate + Ammonia (R00220, EC 4.3.1.17, 4.3.1.19). Catalysed by L-serine/L-threonine ammonia-lyase: SDS, SDSL.
- 2-Oxoglutarate <=> L-Glutamate. L-Alanine + 2-Oxoglutarate <=> Pyruvate + L-Glutamate (R00258, EC 2.6.1.2). Catalysed by alanine transaminase: GPT (100388878), GPT2 (100393388).
- (S)-1-Pyrroline-5-carboxylate => L-Proline. L-Proline + NAD+ <=> (S)-1-Pyrroline-5-carboxylate + NADH + H+ (R01248, EC 1.5.1.2). Catalysed by pyrroline-5-carboxylate reductase: PYCR1, PYCR2, PYCR3.
- L-Phenylalanine => L-Tyrosine. Tetrahydrobiopterin + L-Phenylalanine + Oxygen <=> Dihydrobiopterin + L-Tyrosine + H2O (R01795, EC 1.14.16.1). Catalysed by phenylalanine-4-hydroxylase: PAH (100395351).
- L-Leucine <=> 4-Methyl-2-oxopentanoate. L-Leucine + 2-Oxoglutarate <=> 4-Methyl-2-oxopentanoate + L-Glutamate (R01090, EC 2.6.1.42). Catalysed by branched-chain amino acid aminotransferase: BCAT2, BCAT1.

Name of this pathway: Biosynthesis of amino acids - Callithrix jacchus (white-tufted-ear marmoset)
KEGG pathway cjc01230
Class: Pathway map

This map presents a modular architecture of the biosynthesis pathways of twenty amino acids, which may be viewed as consisting of the core part and its extensions. The core part is the KEGG module for conversion of three-carbon compounds from glyceraldehyde-3P to pyruvate, together with the pathways around serine and glycine. This KEGG module is the most conserved one in the KEGG MODULE database and is found in almost all the completely sequenced genomes. The extensions are the pathways containing the reaction modules RM001, RM033, RM032, and RM002 for biosynthesis of branched-chain amino acids (left) and basic amino acids (bottom), and the pathways for biosynthesis of histidine and aromatic amino acids (top right). It is interesting to note that the so-called essential amino acids that cannot be synthesized in human and other organisms generally appear in these extensions. Furthermore, the bottom extension of basic amino acids appears to be most divergent containing multiple pathways for lysine biosynthesis and multiple gene sets for arginine biosynthesis.

Modules complete in this genome
- Serine biosynthesis, glycerate-3P => serine (M00020)
- Urea cycle (M00029)
- Cysteine biosynthesis, homocysteine + serine => cysteine (M00338)
- Citrate cycle, first carbon oxidation, oxaloacetate => 2-oxoglutarate (M00010)
- Glycolysis, core module involving three-carbon compounds (M00002)
- PRPP biosynthesis, ribose-5P => PRPP (M00005)
- Pentose phosphate pathway, non-oxidative phase, fructose-6P => ribose-5P (M00007)
- Proline biosynthesis, glutamate => proline (M00015)
- Arginine biosynthesis, ornithine => arginine (M00844)
